A KEGG organism pathway
Organism: Clostridium botulinum A2 (Prokaryotes > Bacteria > Clostridia > Clostridium)
Genes are placed on KEGG's reference pathway by orthology. The organism may not use every step.

[Reaction sequence 1]
(1) Oxaloacetate + Acetyl-CoA <=> Citrate. Citrate + CoA <=> Acetyl-CoA + H2O + Oxaloacetate (R00351, EC 2.3.3.3). Catalysed by citrate (Re)-synthase: CLM_0496.
(2) Citrate <=> Isocitrate. Citrate <=> cis-Aconitate + H2O (R01325, EC 4.2.1.3). Catalysed by aconitate hydratase: CLM_0497. Then: Isocitrate <=> cis-Aconitate + H2O (R01900, EC 4.2.1.3). Catalysed by aconitate hydratase: CLM_0497. Alternatively: Citrate <=> Isocitrate (R01324, EC 4.2.1.3). Catalysed by aconitate hydratase: CLM_0497.
(3) Isocitrate <=> 2-Oxoglutarate. Isocitrate + NAD+ <=> 2-Oxoglutarate + CO2 + NADH + H+ (R00709, EC 1.1.1.41). Catalysed by isocitrate dehydrogenase (NAD+): CLM_0498.

[Reaction sequence 2 (genes listed for only part of it)]
(1) Pyruvate + Thiamin diphosphate => 2-(alpha-Hydroxyethyl)thiamine diphosphate. Reaction R00014. No gene is listed for this step.
(2) 2-(alpha-Hydroxyethyl)thiamine diphosphate + Enzyme N6-(lipoyl)lysine => [Dihydrolipoyllysine-residue acetyltransferase] S-acetyldihydrolipoyllysine + Thiamin diphosphate. Reaction R03270. No gene is listed for this step.
(3) [Dihydrolipoyllysine-residue acetyltransferase] S-acetyldihydrolipoyllysine <=> Acetyl-CoA + Enzyme N6-(dihydrolipoyl)lysine. Acetyl-CoA + Enzyme N6-(dihydrolipoyl)lysine <=> CoA + [Dihydrolipoyllysine-residue acetyltransferase] S-acetyldihydrolipoyllysine (R02569, EC 2.3.1.12). Catalysed by pyruvate dehydrogenase E2 component (dihydrolipoyllysine-residue acetyltransferase): acoC (CLM_1874).
  Alternative to steps 1-3: Pyruvate => Acetyl-CoA. Pyruvate + CoA + NAD+ <=> Acetyl-CoA + CO2 + NADH + H+ (R00209, EC 1.2.1.104). Catalysed by dihydrolipoyl dehydrogenase: lpdA (CLM_0819), acoL (CLM_1875); pyruvate dehydrogenase E2 component (dihydrolipoyllysine-residue acetyltransferase): acoC. Alternatively: 2 Reduced ferredoxin + Acetyl-CoA + CO2 + 2 H+ <=> 2 Oxidized ferredoxin + Pyruvate + CoA (R01196, EC 1.2.7.1, 1.2.7.11). Catalysed by 2-oxoglutarate/2-oxoacid ferredoxin oxidoreductase subunit alpha: CLM_3889; 2-oxoglutarate/2-oxoacid ferredoxin oxidoreductase subunit beta: CLM_3888; pyruvate-ferredoxin/flavodoxin oxidoreductase: CLM_3126, CLM_1345. Alternatively: Pyruvate + CoA + Oxidized flavodoxin <=> Acetyl-CoA + CO2 + Reduced flavodoxin (R10866, EC 1.2.8.1). Catalysed by pyruvate-ferredoxin/flavodoxin oxidoreductase: CLM_3126, CLM_1345.
(4) Enzyme N6-(dihydrolipoyl)lysine <=> Enzyme N6-(lipoyl)lysine. Enzyme N6-(dihydrolipoyl)lysine + NAD+ <=> Enzyme N6-(lipoyl)lysine + NADH + H+ (R07618, EC 1.8.1.4). Catalysed by dihydrolipoyl dehydrogenase: lpdA, acoL.

[Reaction sequence 3 (genes listed for only part of it)]
(1) Acetyl-CoA + Oxaloacetate <=> Citrate. Reaction R00351 (CLM_0496), as in step 1 of reaction sequence 1.
(2) Citrate <=> Isocitrate. Reaction R01325 (CLM_0497), as in step 2 of reaction sequence 1. Then: Reaction R01900 (CLM_0497), as in step 2 of reaction sequence 1. Alternatively: Reaction R01324 (CLM_0497), as in step 2 of reaction sequence 1.
(3) Isocitrate <=> 2-Oxoglutarate. Reaction R00709 (CLM_0498), as in step 3 of reaction sequence 1.
(4) 2-Oxoglutarate + Enzyme N6-(lipoyl)lysine => [Dihydrolipoyllysine-residue succinyltransferase] S-succinyldihydrolipoyllysine. Reaction R00621 then R03316 or R01700. No gene is listed for this step.
(5) [Dihydrolipoyllysine-residue succinyltransferase] S-succinyldihydrolipoyllysine <=> Succinyl-CoA + Enzyme N6-(dihydrolipoyl)lysine. Reaction R02570. No gene is listed for this step.
(6) Enzyme N6-(dihydrolipoyl)lysine <=> Enzyme N6-(lipoyl)lysine. Reaction R07618 (lpdA, acoL), as in step 4 of reaction sequence 2.
  Alternative to steps 4-5: 2-Oxoglutarate <=> Succinyl-CoA. 2 Reduced ferredoxin + Succinyl-CoA + CO2 + 2 H+ <=> 2 Oxidized ferredoxin + 2-Oxoglutarate + CoA (R01197, EC 1.2.7.11, 1.2.7.3). Catalysed by 2-oxoglutarate/2-oxoacid ferredoxin oxidoreductase subunit alpha: CLM_3889; 2-oxoglutarate/2-oxoacid ferredoxin oxidoreductase subunit beta: CLM_3888; 2-oxoglutarate ferredoxin oxidoreductase subunit delta: CLM_3890; 2-oxoglutarate ferredoxin oxidoreductase subunit gamma: CLM_3887.
(7) Succinyl-CoA <=> Succinate. Reaction R00405 or R00432 or R00727 or R10343. No gene is listed for this step.
(8) Succinate <=> Fumarate. Reaction R02164. No gene is listed for this step.
(9) Fumarate <=> (S)-Malate. (S)-Malate <=> Fumarate + H2O (R01082, EC 4.2.1.2). Catalysed by fumarate hydratase subunit alpha: CLM_3909; fumarate hydratase subunit beta: CLM_3908.
(10) (S)-Malate => Oxaloacetate. Reaction R00342 or R00361. No gene is listed for this step.

[Further reactions]
  Pyruvate => Oxaloacetate. ATP + Pyruvate + HCO3- <=> ADP + Orthophosphate + Oxaloacetate (R00344, EC 6.4.1.1). Catalysed by pyruvate carboxylase: pyc (CLM_3746).

[Compounds on the reference map, across all species]
Pyruvate; Acetyl-CoA; 2-Oxoglutarate; Oxaloacetate; Succinate; Thiamin diphosphate; Phosphoenolpyruvate; Succinyl-CoA; Fumarate; (S)-Malate; Citrate; Isocitrate; cis-Aconitate; 2-(alpha-Hydroxyethyl)thiamine diphosphate; Oxalosuccinate; 3-Carboxy-1-hydroxypropyl-ThPP; Enzyme N6-(lipoyl)lysine; Enzyme N6-(dihydrolipoyl)lysine; [Dihydrolipoyllysine-residue succinyltransferase] S-succinyldihydrolipoyllysine; [Dihydrolipoyllysine-residue acetyltransferase] S-acetyldihydrolipoyllysine

The pathway described above: Citrate cycle (TCA cycle) - Clostridium botulinum A2
KEGG pathway cby00020
Class: Metabolism > Carbohydrate metabolism

The citrate cycle (TCA cycle, Krebs cycle) is an important aerobic pathway for the final steps of the oxidation of carbohydrates and fatty acids. The cycle starts with acetyl-CoA, the activated form of acetate, derived from glycolysis and pyruvate oxidation for carbohydrates and from beta oxidation of fatty acids. The two-carbon acetyl group in acetyl-CoA is transferred to the four-carbon compound of oxaloacetate to form the six-carbon compound of citrate. In a series of reactions two carbons in citrate are oxidized to CO2 and the reaction pathway supplies NADH for use in the oxidative phosphorylation and other metabolic processes. The pathway also supplies important precursor metabolites including 2-oxoglutarate. At the end of the cycle the remaining four-carbon part is transformed back to oxaloacetate. According to the genome sequence data, many organisms seem to lack genes for the full cycle, but contain genes for specific segments.

[Modules complete in this genome]
  Citrate cycle, first carbon oxidation, oxaloacetate => 2-oxoglutarate (M00010)
  Pyruvate oxidation, pyruvate => acetyl-CoA (M00307)

[Related pathways]
  Glycolysis / Gluconeogenesis; Ascorbate and aldarate metabolism; Fatty acid biosynthesis; Fatty acid degradation; Oxidative phosphorylation; Arginine biosynthesis; Alanine, aspartate and glutamate metabolism; Valine, leucine and isoleucine degradation; Tyrosine metabolism; D-Amino acid metabolism; Glyoxylate and dicarboxylate metabolism
